Lysine biosynthesis in Solanum tuberosum
Subsystem of Solanum_tuberosum_SEED_model (dengxiao01/model_contorl), a genome-scale metabolic model of Solanum tuberosum. It holds 5 reactions and 5 genes.
The model file names no subsystems; reactions are grouped by the subsystem or pathway that their identifiers have in BiGG, VMH, KEGG or MetaCyc, so a group may be only a fragment of its pathway.

1. LL-2,6-Diaminoheptanedioate 2-epimerase, EC 5.1.1.7
   LL-2,6-Diaminopimelate ⇌ meso-2,6-Diaminopimelate  (stroma_0)
   Genes: unknown gene

2. meso 2 6 diaminoheptanedioate carboxy lyase L lysine forming d0, EC 4.1.1.20
   H+ + meso-2,6-Diaminopimelate → CO2 + L-Lysine  (stroma_0)
   Genes: PGSC0003DMT400001939

3. LL-2,6-diaminoheptanedioate:2-oxoglutarate aminotransferase, EC 2.6.1.83
   2-Oxoglutarate + LL-2,6-Diaminopimelate ⇌ H2O + L-Glutamate + H+ + tetrahydrodipicolinate  (stroma_0)
   Genes: PGSC0003DMT400069487 or PGSC0003DMT400059031

4. 2,3,4,5-Tetrahydrodipicolinate:NAD+ oxidoreductase, EC 1.3.1.26
   NAD + tetrahydrodipicolinate ⇌ NADH + H+ + Dihydrodipicolinate  (stroma_0)
   Genes: PGSC0003DMT400037016 or PGSC0003DMT400073601

5. 2,3,4,5-Tetrahydrodipicolinate:NADP+ oxidoreductase, EC 1.3.1.26
   NADP + tetrahydrodipicolinate ⇌ NADPH + H+ + Dihydrodipicolinate  (stroma_0)
   Genes: PGSC0003DMT400037016 or PGSC0003DMT400073601

Genes: PGSC0003DMT400001939, PGSC0003DMT400037016, PGSC0003DMT400073601, PGSC0003DMT400069487, PGSC0003DMT400059031